Path2Models BMID000000140877: Riboflavin metabolism
Organism: Legionella pneumophila subsp. pneumophila (strain Philadelphia 1 / ATCC 33152 / DSM 7513)
10 reactions and 6 genes.
The model assigns no subsystems; reactions are grouped by the KEGG pathway of their KEGG reaction, so a group may be only a fragment of its pathway. Arrows are two-way because the pipeline did not curate directions.

- H(+) + ATP + flavin mononucleotide <=> diphosphate(3-) + FAD in the intracellular. ATP:FMN adenylyltransferase (EC 2.7.7.2), encoded by lpg0936. KEGG R00161.
- 3 H2O + GTP <=> 2 H(+) + diphosphate(3-) + formate + 2,5-diamino-4-hydroxy-6-(5-phosphonatoribosylamino)pyrimidine(3-) in the intracellular. GTP 7,8-8,9-dihydrolase (diphosphate-forming) (EC 3.5.4.25), encoded by lpg1179. KEGG R00425.
- H(+) + H2O + 2,5-diamino-4-hydroxy-6-(5-phosphonatoribosylamino)pyrimidine(3-) <=> NH4(+) + 5-amino-6-(5-phospho-D-ribosylamino)uracil in the intracellular. 2,5-Diamino-6-hydroxy-4-(5-phosphoribosylamino)-pyrimidine 2-aminohydrolase (EC 3.5.4.26), encoded by lpg1177. KEGG R03459.
- H(+) + 5-amino-6-(5-phospho-D-ribosylamino)uracil + NADPH <=> 5-amino-6-(5-phospho-D-ribitylamino)uracil + NADP(+) in the intracellular. 5-amino-6-(5-phosphoribitylamino)uracil:NADP+ 1'-oxidoreductase (EC 1.1.1.193), encoded by lpg1177. KEGG R03458.
- H(+) + 1-deoxy-L-glycero-tetrulose 4-phosphate + formate <=> D-ribulose 5-phosphate(2-) in the intracellular. D-ribulose 5-phosphate formate-lyase (L-3,4-dihydroxybutan-2-one 4-phosphate-forming) (EC 4.1.99.12), encoded by lpg1179. KEGG R07281.
- H2O + flavin mononucleotide <=> riboflavin + phosphate in the intracellular. riboflavin-5-phosphate phosphohydrolase (acid optimum) (EC 3.1.3.-, 3.1.3.2), encoded by lpg1119. KEGG R00548.
- H(+) + flavin mononucleotide + ADP <=> riboflavin + ATP in the intracellular. ATP:riboflavin 5'-phosphotransferase (EC 2.7.1.26), encoded by lpg0936. KEGG R00549.
- H(+) + riboflavin + 5-amino-6-(D-ribitylamino)uracil <=> H(+) + 2 6,7-dimethyl-8-(1-D-ribityl)lumazine in the intracellular. 6,7-Dimethyl-8-(1-D-ribityl)lumazine:6,7-dimethyl-8-(1-D-ribityl)lumazine 2,3-butanediyltransferase (EC 2.5.1.9), encoded by lpg1178. KEGG R00066.
- H(+) + 6,7-dimethyl-8-(1-D-ribityl)lumazine + 2 H2O + phosphate <=> H(+) + 1-deoxy-L-glycero-tetrulose 4-phosphate + 5-amino-6-(D-ribitylamino)uracil in the intracellular. 5-amino-6-(D-ribitylamino)uracil butanedionetransferase (EC 2.5.1.78, 2.5.1.9), encoded by lpg1180. KEGG R04457.
- H(+) + CDP + flavin mononucleotide <=> riboflavin + CTP(3-) in the intracellular. CTP:riboflavin 5'-phosphotransferase (EC 2.7.1.161), encoded by lpg0936. KEGG R08574.